AGORA2 Mobiluncus mulieris ATCC 35243: Reactions with no subsystem
Organism: Mobiluncus mulieris ATCC 35243
1 reaction.

1. bio1
   0.0030965 10-Formyltetrahydrofolate + 0.0030965 2-Demethylmenaquinone 8 + 0.0030965 5-Methyltetrahydrofolate + 0.0030965 acyl carrier protein + 0.025011 Peptidoglycan polymer (n subunits) + 0.0030965 Adenosylcobalamin + 0.42793 L-alanine + 0.0030965 S-Adenosyl-L-methionine + 0.2467 L-arginine + 0.20083 L-asparagine + 0.20083 L-aspartate + 40.1102 ATP + 0.0030965 calcium(2+) + 0.0030965 Chloride + 0.010648 cardiolipin (tetraoctadecanoyl, n-C18:0) + 0.010648 cardiolipin (14-methyl-hexadecanoyl, anteiso-C17) + 0.010648 cardiolipin (15-methyl-hexadecanoyl, iso-C17) + 0.0030965 Coenzyme A + 0.0030965 Co2+ + 0.084104 CTP + 0.0030965 Cu2+ + 0.076147 L-cysteine + 0.014161 dATP + 0.017878 dCTP + 0.017878 dGTP + DNA replication + 0.014161 dTTP + 0.0030965 Flavin adenine dinucleotide oxidized + 0.0030965 Fe2+ + 0.0030965 Fe3+ + 0.21909 L-glutamine + 0.21909 L-glutamate + 0.50987 Glycine + 0.001806 glycerol teichoic acid (n=45), linked, unsubstituted + 0.001806 glycerol teichoic acid (n=45), linked, D-ala substituted + 0.001806 glycerol teichoic acid (n=45), linked, glucose substituted + 0.0030965 Reduced glutathione + 0.13541 GTP + 35.5403 Water + 0.079264 L-histidine + 0.2418 L-isoleucine + 0.0030965 potassium + 0.37539 L-leucine + 0.28544 L-lysine + 0.1278 L-methionine + 0.0030965 magnesium + 0.0030965 Mn2+ + 0.0030965 Menaquinone 8 + 0.0030965 Nicotinamide adenine dinucleotide + 0.0030965 Nicotinamide adenine dinucleotide phosphate + 0.010648 phosphatidylethanolamine (dioctadecanoyl, n-C18:0) + 0.010648 Phosphatidylethanolamine (14-methyl-hexadecanoyl, anteiso-C17) + 0.010648 Phosphatidylethanolamine (15-methyl-hexadecanoyl, iso-C17) + 0.010648 Phosphatidylglycerol (dioctadecanoyl, n-C18:0) + 0.010648 Phosphatidylglycerol (14-methyl-hexadecanoyl, anteiso-C17) + 0.010648 Phosphatidylglycerol (15-methyl-hexadecanoyl, iso-C17) + 0.15452 L-phenylalanine + 0.0030965 Protoheme + 0.18435 L-proline + Protein biosynthesis + 0.0030965 Putrescine + 0.0030965 Pyridoxal 5-phosphate + 0.0030965 Ubiquinone-8 + 0.0030965 Riboflavin + RNA transcription + 0.17946 L-serine + 0.0030965 Siroheme + 0.0030965 sulfate + 0.0030965 Spermidine + 0.001885 minor teichoic acid (acetylgalactosamine glucose phosphate, n=30) + 0.0030965 5,6,7,8-Tetrahydrofolate + 0.0030965 Thiamine diphosphate + 0.21107 L-threonine + 0.047202 L-tryptophan + 0.12068 L-tyrosine + 0.025011 Undecaprenyl diphosphate + 0.090832 UTP + 0.35223 L-valine + 0.0030965 Zinc -> 0.025011 Peptidoglycan polymer (n-1 subunits) + 40 ADP + 0.0030965 apoprotein + Produced biomass + 0.0030965 Cobinamide + 0.0030965 5,6-Dimethylbenzimidazole + 40 proton + 39.9969 hydrogenphosphate + 0.4846 Diphosphate  (cytoplasm)